# Biosynthesis of cofactors - Rickettsia akari
KEGG pathway rak01240
Organism: Rickettsia akari (Prokaryotes > Bacteria > Alphaproteobacteria > Rickettsia)
Projected from a reference pathway through KEGG orthologs, so not all of it need apply to this organism.
Class: Pathway map

Lipoic acid biosynthesis, plants and bacteria, octanoyl-ACP => dihydrolipoyl-E2/H (module M00881, complete in this genome)
(1) Octanoyl-[acp] => [Lipoyl-carrier protein E2]-N6-octanoyl-L-lysine. Octanoyl-[acp] + Lipoyl-carrier protein E2 <=> [Lipoyl-carrier protein E2]-N6-octanoyl-L-lysine + Acyl-carrier protein (R12427, EC 2.3.1.181). Catalysed by lipoyl(octanoyl) transferase: lipB (A1C_06785).
(2) [Lipoyl-carrier protein E2]-N6-octanoyl-L-lysine => Enzyme N6-(dihydrolipoyl)lysine. [Lipoyl-carrier protein E2]-N6-octanoyl-L-lysine + [Fe-S] cluster scaffold protein carrying a [4Fe-4S]2+ cluster + 2 S-Adenosyl-L-methionine + 2 Reduced [2Fe-2S] ferredoxin + 8 H+ <=> Enzyme N6-(dihydrolipoyl)lysine + [Fe-S] cluster scaffold protein + 2 Hydrogen sulfide + 4 Fe2+ + 2 L-Methionine + 2 5'-Deoxyadenosine + 2 Oxidized [2Fe-2S] ferredoxin (R12423, EC 2.8.1.8). Catalysed by lipoyl synthase: A1C_05775.
(3) From the substrate of step 1: Octanoyl-[acp] => [Glycine cleavage system H]-N6-octanoyl-L-lysine. Octanoyl-[acp] + Glycine cleavage system H <=> [Glycine cleavage system H]-N6-octanoyl-L-lysine + Acyl-carrier protein (R12428, EC 2.3.1.181). Catalysed by lipoyl(octanoyl) transferase: lipB.
(4) [Glycine cleavage system H]-N6-octanoyl-L-lysine => Dihydrolipoylprotein. [Glycine cleavage system H]-N6-octanoyl-L-lysine + [Fe-S] cluster scaffold protein carrying a [4Fe-4S]2+ cluster + 2 S-Adenosyl-L-methionine + 2 Reduced [2Fe-2S] ferredoxin + 8 H+ <=> Dihydrolipoylprotein + [Fe-S] cluster scaffold protein + 2 Hydrogen sulfide + 4 Fe2+ + 2 L-Methionine + 2 5'-Deoxyadenosine + 2 Oxidized [2Fe-2S] ferredoxin (R12424, EC 2.8.1.8). Catalysed by lipoyl synthase: A1C_05775.

Pimeloyl-ACP biosynthesis, BioC-BioH pathway, malonyl-ACP => pimeloyl-ACP (module M00572, partly present)
(1) Malonyl-[acyl-carrier protein] => Malonyl-[acp] methyl ester. Reaction R09543. No gene is listed for this step.
(2) Malonyl-[acp] methyl ester => 3-Ketoglutaryl-[acp] methyl ester. Malonyl-[acp] methyl ester + Malonyl-[acyl-carrier protein] <=> 3-Ketoglutaryl-[acp] methyl ester + CO2 + Acyl-carrier protein (R10115, EC 2.3.1.179). Catalysed by 3-oxoacyl-[acyl-carrier-protein] synthase II: A1C_05945.
(3) 3-Ketoglutaryl-[acp] methyl ester => 3-Hydroxyglutaryl-[acp] methyl ester. 3-Ketoglutaryl-[acp] methyl ester + NADPH + H+ <=> 3-Hydroxyglutaryl-[acp] methyl ester + NADP+ (R10116, EC 1.1.1.100). Catalysed by 3-oxoacyl-[acyl-carrier protein] reductase: fabG (A1C_05935).
(4) 3-Hydroxyglutaryl-[acp] methyl ester => Enoylglutaryl-[acp] methyl ester. 3-Hydroxyglutaryl-[acp] methyl ester <=> Enoylglutaryl-[acp] methyl ester + H2O (R10117, EC 4.2.1.59). Catalysed by 3-hydroxyacyl-[acyl-carrier-protein] dehydratase: A1C_00045.
(5) Enoylglutaryl-[acp] methyl ester => Glutaryl-[acp] methyl ester. Enoylglutaryl-[acp] methyl ester + NADPH + H+ <=> Glutaryl-[acp] methyl ester + NADP+ (R10118, EC 1.3.1.10). Catalysed by enoyl-[acyl-carrier protein] reductase I: A1C_02720.
(6) Glutaryl-[acp] methyl ester => 3-Ketopimeloyl-[acp] methyl ester. Glutaryl-[acp] methyl ester + Malonyl-[acyl-carrier protein] <=> 3-Ketopimeloyl-[acp] methyl ester + CO2 + Acyl-carrier protein (R10119, EC 2.3.1.179). Catalysed by 3-oxoacyl-[acyl-carrier-protein] synthase II: A1C_05945.
(7) 3-Ketopimeloyl-[acp] methyl ester => 3-Hydroxypimeloyl-[acp] methyl ester. 3-Ketopimeloyl-[acp] methyl ester + NADPH + H+ <=> 3-Hydroxypimeloyl-[acp] methyl ester + NADP+ (R10120, EC 1.1.1.100). Catalysed by 3-oxoacyl-[acyl-carrier protein] reductase: fabG.
(8) 3-Hydroxypimeloyl-[acp] methyl ester => Enoylpimeloyl-[acp] methyl ester. 3-Hydroxypimeloyl-[acp] methyl ester <=> Enoylpimeloyl-[acp] methyl ester + H2O (R10121, EC 4.2.1.59). Catalysed by 3-hydroxyacyl-[acyl-carrier-protein] dehydratase: A1C_00045.
(9) Enoylpimeloyl-[acp] methyl ester => Pimeloyl-[acyl-carrier protein] methyl ester. Enoylpimeloyl-[acp] methyl ester + NADPH + H+ <=> Pimeloyl-[acyl-carrier protein] methyl ester + NADP+ (R10122, EC 1.3.1.10). Catalysed by enoyl-[acyl-carrier protein] reductase I: A1C_02720.
(10) Pimeloyl-[acyl-carrier protein] methyl ester => Pimeloyl-[acyl-carrier protein]. Reaction R09725. No gene is listed for this step.

Ubiquinone biosynthesis, prokaryotes, chorismate (+ polyprenyl-PP) => ubiquinol (module M00117, partly present)
(1) Chorismate <=> 4-Hydroxybenzoate. Reaction R01302. No gene is listed for this step.
(2) 4-Hydroxybenzoate + all-trans-Polyprenyl diphosphate => 4-Hydroxy-3-polyprenylbenzoate. all-trans-Polyprenyl diphosphate + 4-Hydroxybenzoate <=> 4-Hydroxy-3-polyprenylbenzoate + Diphosphate (R05000, EC 2.5.1.39). Catalysed by 4-hydroxybenzoate polyprenyltransferase: ubiA (A1C_05345).
(3) 4-Hydroxy-3-polyprenylbenzoate => 2-Polyprenylphenol. 2-Polyprenylphenol + CO2 <=> 4-Hydroxy-3-polyprenylbenzoate (R04985, EC 4.1.1.98). Catalysed by 4-hydroxy-3-polyprenylbenzoate decarboxylase: A1C_06335; flavin prenyltransferase: A1C_04005.
(4) 2-Polyprenylphenol => 2-Polyprenyl-6-hydroxyphenol. Reaction R08768. No gene is listed for this step.
(5) 2-Polyprenyl-6-hydroxyphenol => 2-Polyprenyl-6-methoxyphenol. 2-Polyprenyl-6-hydroxyphenol + S-Adenosyl-L-methionine <=> 2-Polyprenyl-6-methoxyphenol + S-Adenosyl-L-homocysteine (R08769, EC 2.1.1.222). Catalysed by 2-polyprenyl-6-hydroxyphenyl methylase / 3-demethylubiquinone-9 3-methyltransferase: A1C_04890.
(6) 2-Polyprenyl-6-methoxyphenol => 2-Methoxy-6-all-trans-polyprenyl-1,4-benzoquinol. 2-Polyprenyl-6-methoxyphenol + Oxygen <=> 2-Methoxy-6-all-trans-polyprenyl-1,4-benzoquinol + H2O (R12658, EC 1.14.13.-). Catalysed by 2-octaprenyl-6-methoxyphenol hydroxylase: A1C_04350.
(7) 2-Methoxy-6-all-trans-polyprenyl-1,4-benzoquinol => 5-Methoxy-2-methyl-3-(all-trans-polyprenyl)benzene-1,4-diol. S-Adenosyl-L-methionine + 2-Methoxy-6-all-trans-polyprenyl-1,4-benzoquinol <=> S-Adenosyl-L-homocysteine + 5-Methoxy-2-methyl-3-(all-trans-polyprenyl)benzene-1,4-diol (R09737, EC 2.1.1.201). Catalysed by demethylmenaquinone methyltransferase / 2-methoxy-6-polyprenyl-1,4-benzoquinol methylase: ubiE (A1C_05265).
(8) 5-Methoxy-2-methyl-3-(all-trans-polyprenyl)benzene-1,4-diol => 3-Demethylubiquinol. 5-Methoxy-2-methyl-3-(all-trans-polyprenyl)benzene-1,4-diol + Reduced acceptor + Oxygen <=> 3-Demethylubiquinol + Acceptor + H2O (R12067, EC 1.14.99.60). Catalysed by 3-demethoxyubiquinol 3-hydroxylase: A1C_01360.
(9) 3-Demethylubiquinol => Ubiquinol. S-Adenosyl-L-methionine + 3-Demethylubiquinol <=> S-Adenosyl-L-homocysteine + Ubiquinol (R12657, EC 2.1.1.64). Catalysed by 2-polyprenyl-6-hydroxyphenyl methylase / 3-demethylubiquinone-9 3-methyltransferase: A1C_04890.

Heme biosynthesis, plants and bacteria, glutamate => heme (module M00121, partly present)
(1) L-Glutamate => L-Glutamyl-tRNA(Glu). tRNA(Glu) + L-Glutamate + ATP <=> L-Glutamyl-tRNA(Glu) + Diphosphate + AMP (R05578, EC 6.1.1.17). Catalysed by glutamyl-tRNA synthetase: gltX (A1C_02435), gltX (A1C_04895).
(2) L-Glutamyl-tRNA(Glu) => (S)-4-Amino-5-oxopentanoate. Reaction R04109. No gene is listed for this step.
(3) (S)-4-Amino-5-oxopentanoate => 5-Aminolevulinate. Reaction R02272. No gene is listed for this step.
(4) 5-Aminolevulinate => Porphobilinogen. 2 5-Aminolevulinate <=> Porphobilinogen + 2 H2O (R00036, EC 4.2.1.24). Catalysed by porphobilinogen synthase: A1C_03995.
(5) Porphobilinogen => Hydroxymethylbilane. 4 Porphobilinogen + H2O <=> Hydroxymethylbilane + 4 Ammonia (R00084, EC 2.5.1.61). Catalysed by hydroxymethylbilane synthase: hemC (A1C_03825).
(6) Hydroxymethylbilane => Uroporphyrinogen III. Reaction R03165. No gene is listed for this step.
(7) Uroporphyrinogen III => Coproporphyrinogen III. Uroporphyrinogen III <=> Coproporphyrinogen III + 4 CO2 (R03197, EC 4.1.1.37). Catalysed by uroporphyrinogen decarboxylase: hemE (A1C_06880).
(8) Coproporphyrinogen III => Protoporphyrinogen IX. Coproporphyrinogen III + Oxygen <=> Protoporphyrinogen IX + 2 CO2 + 2 H2O (R03220, EC 1.3.3.3). Catalysed by coproporphyrinogen III oxidase: A1C_06860.
(9) Protoporphyrinogen IX => Protoporphyrin. Protoporphyrinogen IX + 3 Acceptor <=> Protoporphyrin + 3 Reduced acceptor (R12605, EC 1.3.99.-). Catalysed by protoporphyrinogen IX oxidase: A1C_06870.
(10) Protoporphyrin => Heme. Protoporphyrin + Fe2+ <=> Heme + 2 H+ (R00310, EC 4.98.1.1). Catalysed by protoporphyrin/coproporphyrin ferrochelatase: hemH (A1C_06875).

Pyrimidine ribonucleotide biosynthesis, UMP => UDP/UTP,CDP/CTP (module M00052, partly present)
(1) UMP <=> UDP. ATP + UMP <=> ADP + UDP (R00158, EC 2.7.4.22). Catalysed by uridylate kinase: pyrH (A1C_01095).
(2) UDP <=> UTP. ATP + UDP <=> ADP + UTP (R00156, EC 2.7.4.6). Catalysed by nucleoside-diphosphate kinase: ndk (A1C_00450).
(3) UTP => CTP. Reaction R00571 or R00573. No gene is listed for this step.
(4) CTP <=> CDP. ATP + CDP <=> ADP + CTP (R00570, EC 2.7.4.6). Catalysed by nucleoside-diphosphate kinase: ndk.

C1-unit interconversion, prokaryotes (module M00140, partly present)
(1) Tetrahydrofolate => 5,10-Methylenetetrahydrofolate. 5,10-Methylenetetrahydrofolate + Glycine + H2O <=> Tetrahydrofolate + L-Serine (R00945, EC 2.1.2.1). Catalysed by glycine hydroxymethyltransferase: glyA (A1C_05770).
(2) 5,10-Methylenetetrahydrofolate <=> 5,10-Methenyltetrahydrofolate. 5,10-Methylenetetrahydrofolate + NADP+ <=> 5,10-Methenyltetrahydrofolate + NADPH (R01220, EC 1.5.1.5). Catalysed by methylenetetrahydrofolate dehydrogenase (NADP+) / methenyltetrahydrofolate cyclohydrolase: A1C_03455.
(3) 5,10-Methenyltetrahydrofolate <=> 10-Formyltetrahydrofolate. 5,10-Methenyltetrahydrofolate + H2O <=> 10-Formyltetrahydrofolate + H+ (R01655, EC 3.5.4.9). Catalysed by methylenetetrahydrofolate dehydrogenase (NADP+) / methenyltetrahydrofolate cyclohydrolase: A1C_03455.
(4) 10-Formyltetrahydrofolate => Tetrahydrofolate. Reaction R00943. No gene is listed for this step.

Adenine ribonucleotide biosynthesis, IMP => ADP,ATP (module M00049, partly present)
(1) IMP => N6-(1,2-Dicarboxyethyl)-AMP. Reaction R01135. No gene is listed for this step.
(2) N6-(1,2-Dicarboxyethyl)-AMP => AMP. Reaction R01083. No gene is listed for this step.
(3) AMP => ADP. ATP + AMP <=> 2 ADP (R00127, EC 2.7.4.3). Catalysed by adenylate kinase: adk (A1C_05000).
(4) ADP => ATP. ATP + NDP <=> ADP + Nucleoside triphosphate (R00331, EC 2.7.4.6). Catalysed by nucleoside-diphosphate kinase: ndk.

Further reactions
Demethylmenaquinol => Menaquinol. Demethylmenaquinol + S-Adenosyl-L-methionine <=> Menaquinol + S-Adenosyl-L-homocysteine (R09736, EC 2.1.1.163). Catalysed by demethylmenaquinone methyltransferase / 2-methoxy-6-polyprenyl-1,4-benzoquinol methylase: ubiE.
Coproporphyrin III => Fe-coproporphyrin III. Fe-coproporphyrin III + 2 H+ <=> Coproporphyrin III + Fe2+ (R11329, EC 4.99.1.9). Catalysed by protoporphyrin/coproporphyrin ferrochelatase: hemH.
Glycine => 5-Aminolevulinate. Succinyl-CoA + Glycine <=> 5-Aminolevulinate + CoA + CO2 (R00830, EC 2.3.1.37). Catalysed by 5-aminolevulinate synthase: A1C_06520.
Dihydropteroate => Dihydrofolate. ATP + Dihydropteroate + L-Glutamate <=> ADP + Orthophosphate + Dihydrofolate (R02237, EC 6.3.2.12, 6.3.2.17). Catalysed by dihydrofolate synthase / folylpolyglutamate synthase: A1C_03665.
UDP-glucose => UDP-glucuronate. UDP-glucose + H2O + 2 NAD+ <=> UDP-glucuronate + 2 NADH + 2 H+ (R00286, EC 1.1.1.22). Catalysed by UDPglucose 6-dehydrogenase: A1C_06055.
L-Valine <=> 3-Methyl-2-oxobutanoic acid. L-Valine + 2-Oxoglutarate <=> 3-Methyl-2-oxobutanoic acid + L-Glutamate (R01214, EC 2.6.1.42). Catalysed by branched-chain amino acid aminotransferase: A1C_03195.
Dephospho-CoA => CoA. ATP + Dephospho-CoA <=> ADP + CoA (R00130, EC 2.7.1.24). Catalysed by dephospho-CoA kinase: coaE (A1C_05865).
Heme => Heme O. Heme + H2O + trans,trans-Farnesyl diphosphate <=> Heme O + Diphosphate (R07411, EC 2.5.1.141). Catalysed by heme o synthase: A1C_02570.
Heme O => Heme A. Heme O + H2O + 2 Acceptor <=> Heme A + 2 Reduced acceptor (R07412, EC 1.17.99.9). Catalysed by heme a synthase: A1C_01865.
GTP => 7,8-Dihydroneopterin 3'-triphosphate. GTP + H2O <=> 7,8-Dihydroneopterin 3'-triphosphate + Formate (R00424, EC 3.5.4.16). Catalysed by GTP cyclohydrolase IA: folE (A1C_02870).
7,8-Dihydroneopterin 3'-triphosphate => 6-Pyruvoyltetrahydropterin. 7,8-Dihydroneopterin 3'-triphosphate <=> 6-Pyruvoyltetrahydropterin + Triphosphate (R04286, EC 4.2.3.12). Catalysed by 6-pyruvoyltetrahydropterin/6-carboxytetrahydropterin synthase: A1C_01290.
NAD+ => NADP+. ATP + NAD+ <=> ADP + NADP+ (R00104, EC 2.7.1.23). Catalysed by NAD+ kinase: ppnK (A1C_03295).
Tetrahydrofolate <=> THF-L-glutamate. ATP + Tetrahydrofolate + L-Glutamate <=> ADP + Orthophosphate + THF-L-glutamate (R00942, EC 6.3.2.17). Catalysed by dihydrofolate synthase / folylpolyglutamate synthase: A1C_03665.
Enzyme N6-(dihydrolipoyl)lysine <=> Enzyme N6-(lipoyl)lysine. Enzyme N6-(dihydrolipoyl)lysine + NAD+ <=> Enzyme N6-(lipoyl)lysine + NADH + H+ (R07618, EC 1.8.1.4). Catalysed by dihydrolipoyl dehydrogenase: A1C_04135, A1C_06210.
L-Methionine => S-Adenosyl-L-methionine. Orthophosphate + Diphosphate + S-Adenosyl-L-methionine <=> ATP + L-Methionine + H2O (R00177, EC 2.5.1.6). Catalysed by S-adenosylmethionine synthetase: A1C_06040.
L-Cysteine => [Enzyme]-S-sulfanylcysteine. [Enzyme]-cysteine + L-Cysteine <=> [Enzyme]-S-sulfanylcysteine + L-Alanine (R07460, EC 2.8.1.7). Catalysed by cysteine desulfurase: A1C_03960, A1C_03965.
THF-polyglutamate <=> THF-polyglutamate. ATP + THF-polyglutamate(n) + L-Glutamate <=> ADP + Orthophosphate + THF-polyglutamate(n+1) (R04241, EC 6.3.2.17). Catalysed by dihydrofolate synthase / folylpolyglutamate synthase: A1C_03665.

Modules complete in this genome
Lipoic acid biosynthesis, plants and bacteria, octanoyl-ACP => dihydrolipoyl-E2/H (M00881)
